Starch and sucrose metabolism in Propionibacterium acidifaciens DSM 21887
Subsystem of AGORA2 Propionibacterium acidifaciens DSM 21887, a genome-scale metabolic model of Propionibacterium acidifaciens DSM 21887, version 2.01. It holds 10 reactions and 9 genes.
Reactions are grouped by the subsystem they have in other AGORA2 strains.

1. beta-fructofuranosidase (FFSD), EC 3.2.1.26
   H2O + Sucrose 6-phosphate -> D-Fructose + D-Glucose 6-phosphate  (cytoplasm)
   Genes: K336_RS15875

2. alpha,alpha-trehalose-phosphate synthase (UDP-forming) (TRE6PS), EC 2.4.1.15
   D-Glucose 6-phosphate + UDPglucose -> H+ + alpha,alpha-Trehalose 6-phosphate + UDP  (cytoplasm)
   Genes: K336_RS0106695

3. trehalose-phosphatase (TRE6PP), EC 3.1.3.12
   H2O + alpha,alpha-Trehalose 6-phosphate -> phosphate + Trehalose  (cytoplasm)
   Genes: K336_RS15030

4. maltose trehalose isomerase (MTI), EC 5.4.99.16
   Trehalose <-> Maltose  (cytoplasm)
   Genes: K336_RS13400

5. Amylomaltase (maltotriose) (AMALT1), EC 2.4.1.25
   Maltose + maltotriose -> D-glucose + Maltotetraose  (cytoplasm)
   Genes: K336_RS15460 or K336_RS14315

6. Amylomaltase (maltotetraose) (AMALT2), EC 2.4.1.25
   Maltose + Maltotetraose -> D-glucose + maltopentaose  (cytoplasm)
   Genes: K336_RS15460 or K336_RS14315

7. Amylomaltase (maltopentaose) (AMALT3), EC 2.4.1.25
   Maltose + maltopentaose -> D-glucose + Maltohexaose  (cytoplasm)
   Genes: K336_RS14315 or K336_RS15460

8. Amylomaltase (maltohexaose) (AMALT4), EC 2.4.1.25
   Maltose + Maltohexaose -> D-glucose + maltoheptaose  (cytoplasm)
   Genes: K336_RS14315 or K336_RS15460

9. Alpha-Glucosidase (MALT), EC 3.2.1.20
   H2O + Maltose -> 2 D-glucose  (cytoplasm)
   Genes: K336_RS0110625 or K336_RS13645

10. glycogen phosphorylase (GLCP)
   Glycogen + phosphate -> D-Glucose 1-phosphate  (cytoplasm)
   Genes: K336_RS0100770